Cardiolipin Biosynthesis CL(a-13:0/a-13:0/a-17:0/a-13:0)[rac] (SMP0356212)

Organism: Homo sapiens
Category: Metabolite Pathway / Metabolic

Summary
Cardiolipin (CL) is an important component of the inner mitochondrial membrane where it constitutes about 20% of the total lipid composition. It is essential for the optimal function of numerous enzymes that are involved in mitochondrial energy metabolism (Wikipedia). Cardiolipin biosynthesis occurs mainly in the mitochondria, but there also exists an alternative synthesis route for CDP-diacylglycerol that takes place in the endoplasmic reticulum. This second route may supplement this pathway. All membrane-localized enzymes are coloured dark green in the image. First, dihydroxyacetone phosphate (or glycerone phosphate) from glycolysis is used by the cytosolic enzyme glycerol-3-phosphate dehydrogenase [NAD(+)] to synthesize sn-glycerol 3-phosphate. Second, the mitochondrial outer membrane enzyme glycerol-3-phosphate acyltransferase esterifies an acyl-group to the sn-1 position of sn-glycerol 3-phosphate to form 1-acyl-sn-glycerol 3-phosphate (lysophosphatidic acid or LPA). Third, the enzyme 1-acyl-sn-glycerol-3-phosphate acyltransferase converts LPA into phosphatidic acid (PA or 1,2-diacyl-sn-glycerol 3-phosphate) by esterifying an acyl-group to the sn-2 position of the glycerol backbone. PA is then transferred to the inner mitochondrial membrane to continue cardiolipin synthesis. Fourth, magnesium-dependent phosphatidate cytidylyltransferase catalyzes the conversion of PA into CDP-diacylglycerol. Fifth, CDP-diacylglycerol--glycerol-3-phosphate 3-phosphatidyltransferase synthesizes phosphatidylglycerophosphate (PGP). Sixth, phosphatidylglycerophosphatase and protein-tyrosine phosphatase dephosphorylates PGP to form phosphatidylglycerol (PG). Last, cardiolipin synthase catalyzes the synthesis of cardiolipin by transferring a phosphatidyl group from a second CDP-diacylglycerol to PG. It requires a divalent metal cation cofactor.

Reactions among these elements
1. Dihydroxyacetone phosphate + NADH => Glycerol 3-phosphate + NAD; catalysed by Glycerol-3-phosphate dehydrogenase [NAD(+)], cytoplasmic (GPD1)
2. Anteisotridecanoyl-CoA + Glycerol 3-phosphate => Coenzyme A + LysoPA(a-13:0/0:0); catalysed by Glycerol-3-phosphate acyltransferase (GPAM)
3. LysoPA(a-13:0/0:0) + Anteisotridecanoyl-CoA => PA(a-13:0/a-13:0) + Coenzyme A; catalysed by 1-Acyl-sn-glycerol-3-phosphate acyltransferase epsilon (AGPAT5)
4. Cytidine triphosphate + PA(a-13:0/a-13:0) => Pyrophosphate + CDP-DG(a-13:0/a-13:0); catalysed by Phosphatidate cytidylyltransferase 2 (CDS2)
5. CDP-DG(a-13:0/a-13:0) + Glycerol 3-phosphate => PGP(a-13:0/a-13:0) + Cytidine monophosphate; catalysed by CDP-diacylglycerol--glycerol-3-phosphate 3-phosphatidyltransferase, mitochondrial (PGS1)

Proteins
Glycerol-3-phosphate dehydrogenase [NAD(+)], cytoplasmic (GPD1, P21695); 1-Acyl-sn-glycerol-3-phosphate acyltransferase epsilon (AGPAT5, Q9NUQ2); Phosphatidate cytidylyltransferase 2 (CDS2, O95674); CDP-diacylglycerol--glycerol-3-phosphate 3-phosphatidyltransferase, mitochondrial (PGS1, Q32NB8); Phosphatidylglycerophosphatase and protein-tyrosine phosphatase 1 (PTPMT1, Q8WUK0); Cardiolipin synthase (CRLS1, Q9UJA2); Glycerol-3-phosphate acyltransferase

Genes in the diagram
GPAM

Metabolites
Anteisotridecanoyl-CoA; CDP-DG(a-13:0/a-13:0); CDP-DG(a-17:0/a-13:0); Coenzyme A; Cytidine monophosphate; Cytidine triphosphate; Dihydroxyacetone phosphate; Glycerol 3-phosphate; Hydrogen Ion; LysoPA(a-13:0/0:0); NAD; NADH; PA(a-13:0/a-13:0); PG(16:0/16:0); PGP(a-13:0/a-13:0); Phosphate; Pyrophosphate; Water

References
PMID 16678169, PMID 21173190, PMID 22409430, PMID 16460752, PMID 24549054, PMID 7772607, PMID 14702039, PMID 17974005